Vitamin E metabolism in Homo sapiens
Subsystem of m1GEM (ssbio/Alveolar-Macrophage), a genome-scale metabolic model of Homo sapiens. It holds 38 reactions and 35 genes.

reaction | equation | compartment | EC | gene rule | PMID
MAR06426 | alpha-tocotrienol + H+ + NADPH + O2 => 13-hydroxy-alpha-tocotrienol + H2O + NADP+ | cytosol | 1.14.13.30 | CYP4F11 or CYP4F2 or CYP4F8 or CYP4F3 | 11997390, 10191290, 12368403
MAR06428 | 13-hydroxy-alpha-tocotrienol + H+ + 2 NADPH + 2 O2 => 13-carboxy-alpha-tocotrienol + 3 H2O + 2 NADP+ | cytosol | 1.14.13.30 | CYP4F11 or CYP4F2 or CYP4F8 or CYP4F3 | 10191290, 11997390, 12368403
MAR06427 | alpha-tocotrienol + H+ + NADPH + O2 => 13-hydroxy-alpha-tocotrienol + H2O + NADP+ | endoplasmic reticulum | 1.14.13.30 | CYP4F11 or CYP4F2 or CYP4F8 or CYP4F3 | 11997390, 10191290, 12368403
MAR06429 | 13-hydroxy-alpha-tocotrienol + H+ + 2 NADPH + 2 O2 => 13-carboxy-alpha-tocotrienol + 3 H2O + 2 NADP+ | endoplasmic reticulum | 1.14.13.30 | CYP4F11 or CYP4F2 or CYP4F8 or CYP4F3 | 10191290, 11997390, 12368403
MAR06432 | 13-carboxy-alpha-tocotrienol + ATP + CoA + 2 H2O + NAD+ => 11-carboxy-alpha-tocotrienol + AMP + 2 H+ + NADH + PPi + propanoyl-CoA | mitochondria | 1.1.1.35, 1.3.3.6, 2.3.1.154, 2.3.1.16, 3.1.2.2, 4.2.1.17, 5.1.99.4, 6.2.1.- | ACAA1 or HSD17B10 or HADHA or ACOX3 or ACOT7 or ACOT8 or ACOT2 or ECHS1 or HSD17B4 or BAAT or HADHB or HADH or SLC27A2 or SLC27A3 or ACOX1 or ACSF2 or ACAA2 or AMACR | -
MAR06433 | 11-carboxy-alpha-tocotrienol + ATP + CoA + 2 H2O + NAD+ + O2 => 9-carboxy-alpha-tocotrienol + acetyl-CoA + AMP + 2 H+ + H2O2 + NADH + PPi | mitochondria | 1.1.1.35, 1.3.1.34, 1.3.3.6, 2.3.1.16, 3.1.2.2, 3.1.2.27, 4.2.1.17, 5.1.99.4, 5.3.3.8, 6.2.1.- | ACAA1 or HSD17B10 or HADHA or ACOX3 or ACOT7 or ACOT8 or DECR1 or ACOT2 or ECHS1 or HSD17B4 or BAAT or HADHB or HADH or SLC27A2 or SLC27A3 or ACOX1 or ACSF2 or ACAA2 or ECI1 or ECI2 or AMACR or DECR2 | -
MAR06434 | 9-carboxy-alpha-tocotrienol + ATP + CoA + 2 H2O + NAD+ => 7-carboxy-alpha-tocotrienol + AMP + 2 H+ + NADH + PPi + propanoyl-CoA | mitochondria | - | - | -
MAR06435 | 7-carboxy-alpha-tocotrienol + ATP + CoA + 2 H2O + O2 => 5-carboxy-alpha-chromanol + acetyl-CoA + AMP + H+ + H2O2 + PPi | mitochondria | 1.1.1.35, 1.3.1.34, 1.3.3.6, 2.3.1.16, 3.1.2.2, 3.1.2.27, 4.2.1.17, 5.1.99.4, 5.3.3.8, 6.2.1.- | ACAA1 or HSD17B10 or HADHA or ACOX3 or ACOT7 or ACOT8 or DECR1 or ACOT2 or ECHS1 or HSD17B4 or BAAT or HADHB or HADH or SLC27A2 or SLC27A3 or ACOX1 or ACSF2 or ACAA2 or ECI1 or ECI2 or AMACR or DECR2 | -
MAR06436 | 5-carboxy-alpha-chromanol + ATP + CoA + 2 H2O + NAD+ + O2 => 3-carboxy-alpha-chromanol + AMP + 2 H+ + H2O2 + NADH + PPi + propanoyl-CoA | mitochondria | 1.1.1.35, 1.3.3.6, 2.3.1.154, 2.3.1.16, 3.1.2.2, 4.2.1.17, 5.1.99.4, 6.2.1.- | ACAA1 or HSD17B10 or HADHA or ACOX3 or ACOT7 or ACOT8 or ACOT2 or ECHS1 or HSD17B4 or BAAT or HADHB or HADH or SLC27A2 or SLC27A3 or ACOX1 or ACSF2 or ACAA2 or AMACR | -
MAR06441 | gamma-tocotrienol + H+ + NADPH + O2 => 13-hydroxy-gamma-tocotrienol + H2O + NADP+ | cytosol | 1.14.13.30 | CYP4F11 or CYP4F2 or CYP4F8 or CYP4F3 | 11997390, 10191290, 12368403
MAR06443 | 13-hydroxy-gamma-tocotrienol + H+ + 2 NADPH + 2 O2 => 13-carboxy-gamma-tocotrienol + 3 H2O + 2 NADP+ | cytosol | 1.14.13.30 | CYP4F11 or CYP4F2 or CYP4F8 or CYP4F3 | 11997390, 10191290, 12368403
MAR06442 | gamma-tocotrienol + H+ + NADPH + O2 => 13-hydroxy-gamma-tocotrienol + H2O + NADP+ | endoplasmic reticulum | 1.14.13.30 | CYP4F11 or CYP4F2 or CYP4F8 or CYP4F3 | 11997390, 10191290, 12368403
MAR06444 | 13-hydroxy-gamma-tocotrienol + H+ + 2 NADPH + 2 O2 => 13-carboxy-gamma-tocotrienol + 3 H2O + 2 NADP+ | endoplasmic reticulum | 1.14.13.30 | CYP4F11 or CYP4F2 or CYP4F8 or CYP4F3 | 11997390, 10191290, 12368403
MAR06447 | 13-carboxy-gamma-tocotrienol + ATP + CoA + 2 H2O + NAD+ => 11-carboxy-gamma-tocotrienol + AMP + 2 H+ + NADH + PPi + propanoyl-CoA | mitochondria | - | - | -
MAR06448 | 11-carboxy-gamma-tocotrienol + ATP + CoA + 2 H2O + NAD+ + O2 => 9-carboxy-gamma-tocotrienol + acetyl-CoA + AMP + 2 H+ + H2O2 + NADH + PPi | mitochondria | 1.1.1.35, 1.3.1.34, 1.3.3.6, 2.3.1.16, 3.1.2.2, 3.1.2.27, 4.2.1.17, 5.1.99.4, 5.3.3.8, 6.2.1.- | ACAA1 or HSD17B10 or HADHA or ACOX3 or ACOT7 or ACOT8 or DECR1 or ACOT2 or ECHS1 or HSD17B4 or BAAT or HADHB or HADH or SLC27A2 or SLC27A3 or ACOX1 or ACSF2 or ACAA2 or ECI1 or ECI2 or AMACR or DECR2 | -
MAR06450 | 9-carboxy-gamma-tocotrienol + ATP + CoA + 2 H2O + NAD+ => 7-carboxy-gamma-tocotrienol + AMP + 2 H+ + NADH + PPi + propanoyl-CoA | mitochondria | 1.1.1.35, 1.3.3.6, 2.3.1.154, 2.3.1.16, 3.1.2.2, 4.2.1.17, 5.1.99.4, 6.2.1.- | ACAA1 or HSD17B10 or HADHA or ACOX3 or ACOT7 or ACOT8 or ACOT2 or ECHS1 or HSD17B4 or BAAT or HADHB or HADH or SLC27A2 or SLC27A3 or ACOX1 or ACSF2 or ACAA2 or AMACR | -
MAR06451 | 7-carboxy-gamma-tocotrienol + ATP + CoA + 2 H2O + O2 => 5-carboxy-gamma-chromanol + acetyl-CoA + AMP + H+ + H2O2 + PPi | mitochondria | 1.1.1.35, 1.3.1.34, 1.3.3.6, 2.3.1.16, 3.1.2.2, 3.1.2.27, 4.2.1.17, 5.1.99.4, 5.3.3.8, 6.2.1.- | ACAA1 or HSD17B10 or HADHA or ACOX3 or ACOT7 or ACOT8 or DECR1 or ACOT2 or ECHS1 or HSD17B4 or BAAT or HADHB or HADH or SLC27A2 or SLC27A3 or ACOX1 or ACSF2 or ACAA2 or ECI1 or ECI2 or AMACR or DECR2 | -
MAR06453 | 5-carboxy-gamma-chromanol + ATP + CoA + 2 H2O + NAD+ + O2 => AMP + gamma-carboxyethyl-hydroxychroman + 2 H+ + H2O2 + NADH + PPi + propanoyl-CoA | mitochondria | 1.1.1.35, 1.3.3.6, 2.3.1.154, 2.3.1.16, 3.1.2.2, 4.2.1.17, 5.1.99.4, 6.2.1.- | ACAA1 or HSD17B10 or HADHA or ACOX3 or ACOT7 or ACOT8 or ACOT2 or ECHS1 or HSD17B4 or BAAT or HADHB or HADH or SLC27A2 or SLC27A3 or ACOX1 or ACSF2 or ACAA2 or AMACR | -
MAR06464 | gamma-tocopherol + H+ + NADPH + O2 => 13-hydroxy-gamma-tocopherol + H2O + NADP+ | cytosol | 1.14.13.30 | CYP4F11 or CYP4F2 or CYP4F8 or CYP4F3 | 11997390
MAR06466 | 13-hydroxy-gamma-tocopherol + H+ + 2 NADPH + 2 O2 => 13-carboxy-gamma-tocopherol + 3 H2O + 2 NADP+ | cytosol | 1.14.13.30 | CYP4F11 or CYP4F2 or CYP4F8 or CYP4F3 | 11997390
MAR06465 | gamma-tocopherol + H+ + NADPH + O2 => 13-hydroxy-gamma-tocopherol + H2O + NADP+ | endoplasmic reticulum | 1.14.13.30 | CYP4F11 or CYP4F2 or CYP4F8 or CYP4F3 | 11997390
MAR06467 | 13-hydroxy-gamma-tocopherol + H+ + 2 NADPH + 2 O2 => 13-carboxy-gamma-tocopherol + 3 H2O + 2 NADP+ | endoplasmic reticulum | 1.14.13.30 | CYP4F11 or CYP4F2 or CYP4F8 or CYP4F3 | 11997390
MAR06470 | 13-carboxy-gamma-tocopherol + ATP + CoA + 2 H2O + NAD+ + O2 => 11-carboxy-gamma-chromanol + AMP + 2 H+ + H2O2 + NADH + PPi + propanoyl-CoA | mitochondria | - | - | -
MAR06471 | 11-carboxy-gamma-chromanol + ATP + CoA + 2 H2O + NAD+ + O2 => 9-carboxy-gamma-chromanol + acetyl-CoA + AMP + 2 H+ + H2O2 + NADH + PPi | mitochondria | 1.1.1.35, 1.3.3.6, 2.3.1.154, 2.3.1.16, 3.1.2.2, 4.2.1.17, 5.1.99.4, 6.2.1.- | ACAA1 or HSD17B10 or HADHA or ACOX3 or ACOT7 or ACOT8 or ACOT2 or ECHS1 or HSD17B4 or BAAT or HADHB or HADH or SLC27A2 or SLC27A3 or ACOX1 or ACSF2 or ACAA2 or AMACR | -
MAR06472 | 9-carboxy-gamma-chromanol + ATP + CoA + 2 H2O + NAD+ + O2 => 7-carboxy-gamma-chromanol + AMP + 2 H+ + H2O2 + NADH + PPi + propanoyl-CoA | mitochondria | 1.1.1.35, 1.3.3.6, 2.3.1.154, 2.3.1.16, 3.1.2.2, 4.2.1.17, 5.1.99.4, 6.2.1.- | ACAA1 or HSD17B10 or HADHA or ACOX3 or ACOT7 or ACOT8 or ACOT2 or ECHS1 or HSD17B4 or BAAT or HADHB or HADH or SLC27A2 or SLC27A3 or ACOX1 or ACSF2 or ACAA2 or AMACR | -
MAR06473 | 7-carboxy-gamma-chromanol + ATP + CoA + 2 H2O + NAD+ + O2 => 5-carboxy-gamma-chromanol + acetyl-CoA + AMP + 2 H+ + H2O2 + NADH + PPi | mitochondria | 1.1.1.35, 1.3.3.6, 2.3.1.154, 2.3.1.16, 3.1.2.2, 4.2.1.17, 5.1.99.4, 6.2.1.- | ACAA1 or HSD17B10 or HADHA or ACOX3 or ACOT7 or ACOT8 or ACOT2 or ECHS1 or HSD17B4 or BAAT or HADHB or HADH or SLC27A2 or SLC27A3 or ACOX1 or ACSF2 or ACAA2 or AMACR | -
MAR06476 | alpha-tocopherol + H+ + NADPH + O2 => 13-hydroxy-alpha-tocopherol + H2O + NADP+ | cytosol | 1.14.13.30 | CYP4F11 or CYP4F2 or CYP4F8 or CYP4F3 | 11997390
MAR06478 | 13-hydroxy-alpha-tocopherol + H+ + 2 NADPH + 2 O2 => 13-carboxy-alpha-tocopherol + 3 H2O + 2 NADP+ | cytosol | 1.14.13.30 | CYP4F11 or CYP4F2 or CYP4F8 or CYP4F3 | 11997390
MAR06477 | alpha-tocopherol + H+ + NADPH + O2 => 13-hydroxy-alpha-tocopherol + H2O + NADP+ | endoplasmic reticulum | 1.14.13.30 | CYP4F11 or CYP4F2 or CYP4F8 or CYP4F3 | 11997390
MAR06479 | 13-hydroxy-alpha-tocopherol + H+ + 2 NADPH + 2 O2 => 13-carboxy-alpha-tocopherol + 3 H2O + 2 NADP+ | endoplasmic reticulum | 1.14.13.30 | CYP4F11 or CYP4F2 or CYP4F8 or CYP4F3 | 11997390
MAR06482 | 13-carboxy-alpha-tocopherol + ATP + CoA + 2 H2O + NAD+ + O2 => 11-carboxy-alpha-chromanol + AMP + 2 H+ + H2O2 + NADH + PPi + propanoyl-CoA | mitochondria | - | - | -
MAR06484 | 11-carboxy-alpha-chromanol + ATP + CoA + 2 H2O + NAD+ + O2 => 9-carboxy-alpha-chromanol + acetyl-CoA + AMP + 2 H+ + H2O2 + NADH + PPi | mitochondria | 1.1.1.35, 1.3.3.6, 2.3.1.154, 2.3.1.16, 3.1.2.2, 4.2.1.17, 5.1.99.4, 6.2.1.- | ACAA1 or HSD17B10 or HADHA or ACOX3 or ACOT7 or ACOT8 or ACOT2 or ECHS1 or HSD17B4 or BAAT or HADHB or HADH or SLC27A2 or SLC27A3 or ACOX1 or ACSF2 or ACAA2 or AMACR | -
MAR06486 | 9-carboxy-alpha-chromanol + ATP + CoA + 2 H2O + NAD+ + O2 => 7-carboxy-alpha-chromanol + AMP + 2 H+ + H2O2 + NADH + PPi + propanoyl-CoA | mitochondria | 1.1.1.35, 1.3.3.6, 2.3.1.154, 2.3.1.16, 3.1.2.2, 4.2.1.17, 5.1.99.4, 6.2.1.- | ACAA1 or HSD17B10 or HADHA or ACOX3 or ACOT7 or ACOT8 or ACOT2 or ECHS1 or HSD17B4 or BAAT or HADHB or HADH or SLC27A2 or SLC27A3 or ACOX1 or ACSF2 or ACAA2 or AMACR | -
MAR06488 | 7-carboxy-alpha-chromanol + ATP + CoA + 2 H2O + NAD+ + O2 => 5-carboxy-alpha-chromanol + acetyl-CoA + AMP + 2 H+ + H2O2 + NADH + PPi | mitochondria | - | - | -
MAR06490 | gamma-carboxyethyl-hydroxychroman + UDP-glucuronate => gamma-CEHC-glucuronide + UDP | cytosol | 2.4.1.17 | UGT2A3 or UGT2B28 or UGT2B4 or UGT2A1 or UGT2B15 or DDOST or UGT1A10 | 10191290
MAR06492 | gamma-CEHC-glucuronide + H2O <=> gamma-carboxyethyl-hydroxychroman + glucuronate + H+ | cytosol | 3.2.1.31 | KL or GUSB | 10191290
MAR06495 | 3-carboxy-alpha-chromanol + UDP-glucuronate => alpha-CEHC-glucuronide + UDP | cytosol | 2.4.1.17 | UGT2A3 or UGT2B28 or UGT2B4 or UGT2A1 or UGT2B15 or DDOST or UGT1A10 | 10191290
MAR06496 | alpha-CEHC-glucuronide + H2O => 3-carboxy-alpha-chromanol + glucuronate + H+ | cytosol | 3.2.1.31 | KL or GUSB | 10191290, 11818531, 11087858, 10690708

Genes: CYP4F11, CYP4F2, CYP4F8, CYP4F3, ACAA1, HSD17B10, HADHA, ACOX3, ACOT7, ACOT8, ACOT2, ECHS1, HSD17B4, BAAT, HADHB, HADH, SLC27A2, SLC27A3, ACOX1, ACSF2, ACAA2, AMACR, DECR1, ECI1, ECI2, DECR2, UGT2A3, UGT2B28, UGT2B4, UGT2A1, UGT2B15, DDOST, UGT1A10, KL, GUSB